Folate biosynthesis in Saccharomyces cerevisiae S288C
Subsystem of The Consensus Genome-Scale Metabolic Model of Yeast (hongzhonglu/digital_cell_course), a genome-scale metabolic model of Saccharomyces cerevisiae S288C. It holds 13 reactions and 8 genes.

1. 4-amino-4-deoxychorismate synthase, EC 2.6.1.85
   chorismate + L-glutamine → 4-amino-4-deoxychorismate + L-glutamate  (cytoplasm)
   Genes: ABZ1 [YNR033W]

2. 4-aminobenzoate synthase, EC 4.1.3.38
   4-amino-4-deoxychorismate → 4-aminobenzoate + H+ + pyruvate  (cytoplasm)
   Genes: ABZ2 [YMR289W]

3. dihydrofolate synthase, EC 6.3.2.12
   7,8-dihydropteroate + ATP + L-glutamate → ADP + dihydrofolic acid + H+ + phosphate  (cytoplasm)
   Genes: FOL3 [YMR113W]
   Evidence: PMID 11731153
   Note: MetaNetX ID curated (PR #220)

4. dihydrofolate reductase, EC 1.5.1.3
   dihydrofolic acid + H+ + NADPH → NADP(+) + THF  (cytoplasm)
   Genes: DFR1 [YOR236W]

5. dihydrofolate reductase, EC 1.5.1.3
   dihydrofolic acid + H+ + NADPH → NADP(+) + THF  (mitochondrion)
   Genes: DFR1 [YOR236W]

6. dihydroneopterin aldolase, EC 2.5.1.15, 2.7.6.3, 4.1.2.25
   7,8-dihydroneopterin → 2-amino-6-(hydroxymethyl)-7,8-dihydropteridin-4-ol + glycolaldehyde  (mitochondrion)
   Genes: FOL1 [YNL256W]

7. 2-amino-4-hydroxy-6-hydroxymethyldihydropteridine diphosphokinase, EC 2.5.1.15, 2.7.6.3, 4.1.2.25
   2-amino-6-(hydroxymethyl)-7,8-dihydropteridin-4-ol + ATP → (2-amino-4-hydroxy-7,8-dihydropteridin-6-yl)methyl trihydrogen diphosphate + AMP + H+  (mitochondrion)
   Genes: FOL1 [YNL256W]

8. dihydropteroate synthase, EC 2.5.1.15, 2.7.6.3, 4.1.2.25
   (2-amino-4-hydroxy-7,8-dihydropteridin-6-yl)methyl trihydrogen diphosphate + 4-aminobenzoate → 7,8-dihydropteroate + diphosphate  (mitochondrion)
   Genes: FOL1 [YNL256W]
   Note: MetaNetX ID curated (PR #220)

9. dihydropteroate synthase, EC 2.5.1.15, 2.7.6.3, 4.1.2.25
   2-amino-6-(hydroxymethyl)-7,8-dihydropteridin-4-ol + 4-aminobenzoate → 7,8-dihydropteroate + H2O  (mitochondrion)
   Genes: FOL1 [YNL256W]
   Note: MetaNetX ID curated (PR #220)

10. GTP cyclohydrolase I, EC 3.5.4.16
   GTP + H2O → 7,8-dihydroneopterin 3'-triphosphate + formate + H+  (cytoplasm)
   Genes: FOL2 [YGR267C]

11. alkaline phosphatase (dihydroneopterin), EC 3.1.3.1, 3.1.3.54, 3.1.7.6
   7,8-dihydroneopterin 3'-triphosphate + 3 H2O → 7,8-dihydroneopterin + 2 H+ + 3 phosphate  (cytoplasm)
   Genes: PHO8 [YDR481C]
   Note: MetaNetX ID curated (PR #220)

12. dihydroneopterin triphosphate pyrophosphatase
   7,8-dihydroneopterin 3'-triphosphate + H2O → 7,8-dihydroneopterin 3'-phosphate + diphosphate + H+  (cytoplasm)

13. dihydroneopterin monophosphate dephosphorylase, EC 3.6.-.-
   7,8-dihydroneopterin 3'-phosphate + H2O → 7,8-dihydroneopterin + phosphate  (cytoplasm)
   Genes: GET3 [YDL100C]
   Note: MetaNetX ID curated (PR #220)